Fatty acid elongation in Microcystis aeruginosa PCC 9717
Subsystem of Microcystis_aeruginosa_PCC_9717_net_KBase_model (jackmeersman/ComputationalBiologyResearch), a genome-scale metabolic model of Microcystis aeruginosa PCC 9717. It holds 7 reactions and 2 genes.
The model file names no subsystems; reactions are grouped by the subsystem or pathway that their identifiers have in BiGG, VMH, KEGG or MetaCyc, so a group may be only a fragment of its pathway.

reaction | equation | compartment | EC | gene rule | PMID
rxn03248_c0: Hexanoyl-CoA:acetyl-CoA C-acyltransferase | Acetyl-CoA + Hexanoyl-CoA <=> CoA + 3-Oxooctanoyl-CoA | cytosol_0 | 2.3.1.16 | kb|g.24957.CDS.4732 | -
rxn02680_c0: Octanoyl-CoA:acetyl-CoA C-acyltransferase | Acetyl-CoA + Octanoyl-CoA <=> CoA + 3-Oxodecanoyl-CoA | cytosol_0 | 2.3.1.16 | kb|g.24957.CDS.4732 | -
rxn02804_c0: myristoyl-CoA:acetylCoA C-myristoyltransferase | Acetyl-CoA + Myristoyl-CoA <=> CoA + 3-Oxopalmitoyl-CoA | cytosol_0 | 2.3.1.155, 2.3.1.16 | kb|g.24957.CDS.4732 | -
rxn03243_c0: Decanoyl-CoA:acetyl-CoA C-acyltransferase | Acetyl-CoA + Decanoyl-CoA <=> CoA + 3-Oxododecanoyl-CoA | cytosol_0 | 2.3.1.16 | kb|g.24957.CDS.4732 | -
rxn00874_c0: butanoyl CoA acetyl CoA C butanoyltransferase | Acetyl-CoA + Butyryl-CoA <=> CoA + 3-Oxohexanoyl-CoA | cytosol_0 | 2.3.1.16, 2.3.1.9 | ((kb|g.24957.CDS.4732)) or ((kb|g.24957.CDS.4732)) | -
rxn06038_c0: (3R)-3-Hydroxyacyl-CoA:NADP+ oxidoreductase | NADP + (R)-3-Hydroxyacyl-CoA <=> NADPH + H+ + 3-Oxoacyl-CoA | cytosol_0 | 1.1.1.330, 1.1.1.36 | kb|g.24957.CDS.4385 | -
rxn06510_c0: Lauroyl-CoA:acetyl-CoA C-acyltransferase | Acetyl-CoA + Lauroyl-CoA <=> CoA + 3-Oxotetradecanoyl-CoA | cytosol_0 | 2.3.1.16 | kb|g.24957.CDS.4732 | -

Genes: kb|g.24957.CDS.4732, kb|g.24957.CDS.4385